Pathway: Peroxisome - Aneurinibacillus sp. Ricciae_BoGa-3
KEGG pathway aneu04146
Organism: Aneurinibacillus sp. Ricciae_BoGa-3 (Prokaryotes > Bacteria > Bacilli > Aneurinibacillus)
Genes are placed on KEGG's reference pathway by orthology. The organism may not use every step.
Only part of this genome's gene assignments is listed here.
Class: Cellular Processes > Transport and catabolism

Genes:
icd (PP175_06090): isocitrate dehydrogenase [K00031; EC 1.1.1.42]
PP175_04525: hydroxymethylglutaryl-CoA lyase [K01640; EC 4.1.3.4]
PP175_10220: long-chain-fatty-acid--CoA ligase [K01897; EC 6.2.1.3]
PP175_13415: long-chain fatty acid--CoA ligase [K01897; EC 6.2.1.3]
